Exchange/demand reaction in Bacillus cereus AH187 F4810 72
Subsystem of AGORA2 Bacillus cereus AH187 F4810 72, a genome-scale metabolic model of Bacillus cereus AH187 F4810 72, version 2.01. It holds 221 reactions and 126 genes.

1. Demand for ATP, Cytosolic
   ATP + H2O → ADP + H+ + phosphate  (cytosol)

2. DNA replication
   → DNA replication  (cytosol)
   Genes: 6666666.58844.peg.335 and 6666666.58844.peg.334 and 6666666.58844.peg.4584 and (6666666.58844.peg.4858 or 6666666.58844.peg.4189) and 6666666.58844.peg.4613 and (6666666.58844.peg.4885 or 6666666.58844.peg.3807) and 6666666.58844.peg.4062 and (6666666.58844.peg.5780 or 6666666.58844.peg.2492) and 6666666.58844.peg.4349 and 6666666.58844.peg.357 and 6666666.58844.peg.4350 and 6666666.58844.peg.3794 and 6666666.58844.peg.4047 and (6666666.58844.peg.330 or 6666666.58844.peg.2971) and 6666666.58844.peg.348 and 6666666.58844.peg.626 and (6666666.58844.peg.331 or 6666666.58844.peg.2930 or 6666666.58844.peg.51 or 6666666.58844.peg.2928) and 6666666.58844.peg.4082 and (6666666.58844.peg.143 or 6666666.58844.peg.1863 or 6666666.58844.peg.2659 or 6666666.58844.peg.3946) and 6666666.58844.peg.627 and 6666666.58844.peg.3793

3. Protein biosynthesis
   → Protein biosynthesis  (cytosol)
   Genes: 6666666.58844.peg.403 and 6666666.58844.peg.456 and 6666666.58844.peg.457 and 6666666.58844.peg.452 and 6666666.58844.peg.442 and 6666666.58844.peg.5779 and 6666666.58844.peg.419 and 6666666.58844.peg.454 and 6666666.58844.peg.444 and 6666666.58844.peg.443 and 6666666.58844.peg.5634 and 6666666.58844.peg.4841 and (6666666.58844.peg.4856 or 6666666.58844.peg.2670) and (6666666.58844.peg.1535 or 6666666.58844.peg.3552) and 6666666.58844.peg.4842 and 6666666.58844.peg.4734 and 6666666.58844.peg.436 and 6666666.58844.peg.448 and 6666666.58844.peg.5028 and 6666666.58844.peg.4041 and 6666666.58844.peg.4599 and 6666666.58844.peg.466 and 6666666.58844.peg.4843 and 6666666.58844.peg.642 and (6666666.58844.peg.5355 or 6666666.58844.peg.4947) and 6666666.58844.peg.389 and 6666666.58844.peg.459 and (6666666.58844.peg.4080 or 6666666.58844.peg.3464) and (6666666.58844.peg.4692 or 6666666.58844.peg.2508) and 6666666.58844.peg.473 and 6666666.58844.peg.445 and 6666666.58844.peg.5795 and 6666666.58844.peg.474 and 6666666.58844.peg.429 and 6666666.58844.peg.4072 and 6666666.58844.peg.4854 and 6666666.58844.peg.4853 and 6666666.58844.peg.4141 and (6666666.58844.peg.342 or 6666666.58844.peg.671) and 6666666.58844.peg.465 and 6666666.58844.peg.441 and 6666666.58844.peg.5781 and 6666666.58844.peg.449 and 6666666.58844.peg.450 and (6666666.58844.peg.4111 or 6666666.58844.peg.2504) and 6666666.58844.peg.435 and 6666666.58844.peg.364 and 6666666.58844.peg.446 and 6666666.58844.peg.451 and 6666666.58844.peg.455 and 6666666.58844.peg.643 and 6666666.58844.peg.458 and 6666666.58844.peg.4693 and 6666666.58844.peg.4678 and 6666666.58844.peg.417 and 6666666.58844.peg.4747 and 6666666.58844.peg.641 and 6666666.58844.peg.428 and 6666666.58844.peg.453 and 6666666.58844.peg.4022 and 6666666.58844.peg.440 and 6666666.58844.peg.447 and 6666666.58844.peg.4612 and 6666666.58844.peg.4944 and 6666666.58844.peg.5776 and 6666666.58844.peg.430 and (6666666.58844.peg.2499 or 6666666.58844.peg.5667) and 6666666.58844.peg.439 and 6666666.58844.peg.4054 and 6666666.58844.peg.464 and (6666666.58844.peg.424 or 6666666.58844.peg.4632 or 6666666.58844.peg.4557) and 6666666.58844.peg.4058 and 6666666.58844.peg.468 and 6666666.58844.peg.4732

4. RNA transcription
   → RNA transcription  (cytosol)
   Genes: 6666666.58844.peg.1892 and 6666666.58844.peg.4583 and 6666666.58844.peg.5794 and 6666666.58844.peg.5772 and 6666666.58844.peg.467 and 6666666.58844.peg.4055 and 6666666.58844.peg.5773 and 6666666.58844.peg.433 and 6666666.58844.peg.4063 and 6666666.58844.peg.432 and 6666666.58844.peg.4030

Boundary reactions, cytosol, leaves the system: 2-(Hydroxymethyl)phenol; 4-Hydroxy-benzyl alcohol; 5-deoxyribose; 5-Methylthio-D-ribose; S-Adenosyl-4-methylthio-2-oxobutanoate; glycolaldehyde; Hydroquinone; Sodium; Biotin; cardiolipin (tetratetradecanoyl, n-C14:0); cardiolipin (tetrahexadecanoyl, n-C16:0); cardiolipin (tetraoctadecanoyl, n-C18:0); cardiolipin (12-methyl-tetradecanoyl, anteiso-C15); cardiolipin (14-methyl-hexadecanoyl, anteiso-C17); cardiolipin (12-methyl-tridecanoyl, iso-C14); cardiolipin (13-methyl-tetradecanoyl, iso-C15); cardiolipin (14-methyl-pentadecanoyl, iso-C16); cardiolipin (15-methyl-hexadecanoyl, iso-C17); 5-Deoxyadenosine; teichuronic acid (GlcA + GalNac, 45 repeating unit); [ThiS protein].

Boundary reactions, cytosol, both ways: 4,5-dihydroxy-2,3-pentanedione; Produced biomass; Peptidoglycan polymer (n-1 subunits); Sulfur; Thiocarboxy-[ThiS protein].

Boundary reactions, extracellular space, both ways: 2-Hydroxyphenylacetate; 2-Oxobutanoate; 4-Aminobutanoate; 5-Aminosalicylic Acid (Mesalamine); 5-Fluorouracil; 5-Methylthioadenosine; 7-Aminoclonazepam; L-cysteate(1-); L-kynurenine; Tyr-194 of apo-glycogenin protein (primer for glycogen synthesis); Acetate; N-Acetyl-5-Aminosalicylic Acid; Acetoacetate; Acetaldehyde; N-acetyl-D-glucosamine; N-Acetylisoniazid; (R)-Acetoin; Adenine; Adenosine; Adenosylcobalamin; D-alanine; L-alanine; L-alanyl-L-aspartate; L-alanyl-L-glutamine; L-alanyl-L-glutamate; L-alanylglycine; L-alanyl-L-histidine; L-alanyl-L-leucine; L-alanyl-L-threonine; 7-Amino Nitrozepam; L-arabinose; Arbutin; L-arginine; Arsenobetaine; L-asparagine; arsenite; arsenate; L-aspartate; (R)-3-hydroxybutyrate; R R 2 3 Butanediol; Biotin; Butyrate; butanesulfonate; benzoate; Benzamide; calcium(2+); Cadmium; cellobiose; L-cysteinylglycine; Chloramphenicol; Choline; Citrate; Chloride; Carbon dioxide; Co2+; crotonobetaine; Cu2+; L-cysteine; Cytidine; Clonazepam; 2-deoxyadenosine; Deoxycytidine; Dextrin; Gemcitabine; 2,2-Difluorodeoxyuridine; Deoxyguanosine; Deoxyinosine; 2-deoxy-D-ribose; Deoxyuridine; ethanesulfonate; Ethanol; 5-Fluorocytosine; Fe2+; Fe3+; Folate; Formate; D-Fructose; Fumarate; galactitol; D-Glucosamine; gamma-butyrobetaine; D-glucose; D-gluconate; L-glutamine; L-glutamate; Glycine; Glycyl-L-asparagine; Glycyl-L-aspartate; glycine betaine; Glycerol; Glycerol 3-phosphate; Gly-Cys; Glycyl-L-glutamine; Glycyl-L-glutamate; glycogen, structure 2 (glycogenin-1,6-{7[1,4-Glc], 4[1,4-Glc]}); glycogen, structure 4 (glycogenin-1,6-{2[1,4-Glc], [1,4-Glc]}); glycogen, structure 5 (glycogenin-2[1,4-Glc]); Glycylleucine; Glycyl-L-methionine; Glycylphenylalanine; Glycylproline; Glycyl-L-tyrosine; proton; Water; Hydrogen sulfide; hexanesulfonate; Hg2+; L-histidine; Hypoxanthine; L-isoleucine; Inosine; Isethionic acid; Isoniazid; potassium; Kestose (2 fru, 1 glc inulin-type fructo-oligosaccharide); Kestopentaose (4 fru, 1 glc inulin-type fructo-oligosaccharide); Kestotetraose (3 fru, 1 glc inulin-type fructo-oligosaccharide); D-lactate; L-lactate; L-leucine; L-lysine; L-malate; Maltose; Maltohexaose; maltotriose; D-Mannose; methanol; D-Methionine; L-methionine; L-methionyl-L-alanine; L-Methionine Sulfoxide; magnesium; Mn2+; D-Mannitol; Molybdate; 3-(n-Morpholino)Propanesulfonic Acid; Menaquinone 7; Menaquinone 8; methanesulfonate; Sodium; Nicotinate; Nicotinamide; Nitrosochloramphenicol; Ammonium; NMN; Nitrite; Nitrate; Nitrazepam, Benzalin, Neozepam; O2; Ornithine.

Boundary reactions, extracellular space, both ways: Orotate; oxalate(2-); Lead; L-phenylalanine; hydrogenphosphate; Pimelate; (R)-Pantothenate; Propionate; Diphosphate; L-proline; Putrescine; Pyruvate; Ubiquinone-8; R406; R788 (Fostamatinib); D-ribose; Riboflavin; Salicin; D-glucitol; D-serine; L-serine; sulfate; Spermidine; starch, structure 1 (1,6-{7[1,4-Glc], 4[1,4-Glc]}); starch, structure 2 (1,6-{2[1,4-Glc], [1,4-Glc]}); Succinate; Sucrose; sulfoacetate; Taurine; Thiamin; L-threonine; Thymidine; Trehalose; L-tryptophan; L-tyrosine; uracil; Urea; Uridine; L-valine; Xanthine; Zinc.

Genes: 6666666.58844.peg.335, 6666666.58844.peg.334, 6666666.58844.peg.4584, 6666666.58844.peg.4858, 6666666.58844.peg.4189, 6666666.58844.peg.4613, 6666666.58844.peg.4885, 6666666.58844.peg.3807, 6666666.58844.peg.4062, 6666666.58844.peg.5780, 6666666.58844.peg.2492, 6666666.58844.peg.4349, 6666666.58844.peg.357, 6666666.58844.peg.4350, 6666666.58844.peg.3794, 6666666.58844.peg.4047, 6666666.58844.peg.330, 6666666.58844.peg.2971, 6666666.58844.peg.348, 6666666.58844.peg.626, 6666666.58844.peg.331, 6666666.58844.peg.2930, 6666666.58844.peg.51, 6666666.58844.peg.2928, 6666666.58844.peg.4082, 6666666.58844.peg.143, 6666666.58844.peg.1863, 6666666.58844.peg.2659, 6666666.58844.peg.3946, 6666666.58844.peg.627, 6666666.58844.peg.3793, 6666666.58844.peg.403, 6666666.58844.peg.456, 6666666.58844.peg.457, 6666666.58844.peg.452, 6666666.58844.peg.442, 6666666.58844.peg.5779, 6666666.58844.peg.419, 6666666.58844.peg.454, 6666666.58844.peg.444, 6666666.58844.peg.443, 6666666.58844.peg.5634, 6666666.58844.peg.4841, 6666666.58844.peg.4856, 6666666.58844.peg.2670, 6666666.58844.peg.1535, 6666666.58844.peg.3552, 6666666.58844.peg.4842, 6666666.58844.peg.4734, 6666666.58844.peg.436, 6666666.58844.peg.448, 6666666.58844.peg.5028, 6666666.58844.peg.4041, 6666666.58844.peg.4599, 6666666.58844.peg.466, 6666666.58844.peg.4843, 6666666.58844.peg.642, 6666666.58844.peg.5355, 6666666.58844.peg.4947, 6666666.58844.peg.389, 6666666.58844.peg.459, 6666666.58844.peg.4080, 6666666.58844.peg.3464, 6666666.58844.peg.4692, 6666666.58844.peg.2508, 6666666.58844.peg.473, 6666666.58844.peg.445, 6666666.58844.peg.5795, 6666666.58844.peg.474, 6666666.58844.peg.429, 6666666.58844.peg.4072, 6666666.58844.peg.4854, 6666666.58844.peg.4853, 6666666.58844.peg.4141, 6666666.58844.peg.342, 6666666.58844.peg.671, 6666666.58844.peg.465, 6666666.58844.peg.441, 6666666.58844.peg.5781, 6666666.58844.peg.449, 6666666.58844.peg.450, 6666666.58844.peg.4111, 6666666.58844.peg.2504, 6666666.58844.peg.435, 6666666.58844.peg.364, 6666666.58844.peg.446, 6666666.58844.peg.451, 6666666.58844.peg.455, 6666666.58844.peg.643, 6666666.58844.peg.458, 6666666.58844.peg.4693, 6666666.58844.peg.4678, 6666666.58844.peg.417, 6666666.58844.peg.4747, 6666666.58844.peg.641, 6666666.58844.peg.428, 6666666.58844.peg.453, 6666666.58844.peg.4022, 6666666.58844.peg.440, 6666666.58844.peg.447, 6666666.58844.peg.4612, 6666666.58844.peg.4944, 6666666.58844.peg.5776, 6666666.58844.peg.430, 6666666.58844.peg.2499, 6666666.58844.peg.5667, 6666666.58844.peg.439, 6666666.58844.peg.4054, 6666666.58844.peg.464, 6666666.58844.peg.424, 6666666.58844.peg.4632, 6666666.58844.peg.4557, 6666666.58844.peg.4058, 6666666.58844.peg.468, 6666666.58844.peg.4732, 6666666.58844.peg.1892, 6666666.58844.peg.4583, 6666666.58844.peg.5794, 6666666.58844.peg.5772, 6666666.58844.peg.467, 6666666.58844.peg.4055, 6666666.58844.peg.5773, 6666666.58844.peg.433, 6666666.58844.peg.4063, 6666666.58844.peg.432, 6666666.58844.peg.4030